SRR9205746.asm1 (Gibbons-Lab/2021_microbiome_course_data): Transport, extracellular
Organism: an organism or community that the file does not name
39 reactions and 29 genes.
The model file names no subsystems; reactions are grouped by the subsystem or pathway that their identifiers have in BiGG, VMH, KEGG or MetaCyc, so a group may be only a fragment of its pathway.

- L Arabinitol [extracellular space] ⇌ L Arabinitol [cytosol]. L arabinitol transport via passive diffusion, no gene assigned.
- Acetaldehyde [extracellular space] ⇌ Acetaldehyde [cytosol]. Acetaldehyde reversible transport, spontaneous (no gene).
- N-Acetyl-L-glutamate [cytosol] ⇌ N-Acetyl-L-glutamate [extracellular space]. Transport of N-Acetyl-L-Glutamate, Diffusion, no gene assigned.
- L-Alanine [extracellular space] + H+ [extracellular space] → L-Alanine [cytosol] + H+ [cytosol]. L alanine reversible transport via proton symport, encoded by k141_165_190.
- L-Alanine [extracellular space] + Sodium [extracellular space] → L-Alanine [cytosol] + Sodium [cytosol]. Alanine-Sodium symporter, encoded by k141_165_190 or k141_252_25 or k141_301_187.
- L-Arginine [extracellular space] + H+ [extracellular space] → L-Arginine [cytosol] + H+ [cytosol]. L arganine reversible transport via proton symport, encoded by k141_252_25.
- L-Arginine [extracellular space] ⇌ L-Arginine [cytosol]. ARGtiDF, encoded by k141_252_25.
- L-Asparagine [extracellular space] + Sodium [extracellular space] → L-Asparagine [cytosol] + Sodium [cytosol]. L-asparagine transport in via sodium symport, encoded by k141_301_187.
- Benzoate [extracellular space] ⇌ Benzoate [cytosol]. Benzoate transport (diffusion), spontaneous (no gene).
- ATP [cytosol] + 2 Calcium [cytosol] + H2O [cytosol] → ADP [cytosol] + 2 Calcium [extracellular space] + H+ [extracellular space] + Phosphate [cytosol]. CAATPS, encoded by k141_160_15.
- CO2 [extracellular space] ⇌ CO2 [cytosol]. CO2 transporter via diffusion, spontaneous (no gene).
- ATP [cytosol] + Deoxyribose [extracellular space] + H2O [cytosol] → ADP [cytosol] + Deoxyribose [cytosol] + H+ [cytosol] + Phosphate [cytosol]. Deoxyribose transport via ABC system, encoded by k141_216_33.
- H+ [extracellular space] + D-Lactate [extracellular space] → H+ [cytosol] + D-Lactate [cytosol]. D lactate transport via proton symport, encoded by k141_216_56.
- Fe2+ [extracellular space] → Fe2+ [cytosol]. Iron  II  transport, encoded by k141_165_197 or k141_184_10 or k141_292_133 or k141_34_32 or k141_90_74.
- Glycolaldehyde [extracellular space] ⇌ Glycolaldehyde [cytosol]. Glycoaldehydye reversible transport, no gene assigned.
- D-Glucose [extracellular space] + H+ [extracellular space] → D-Glucose [cytosol] + H+ [cytosol]. D-glucose transport in via proton symport, encoded by k141_223_119 or k141_253_138.
- Glycolate [extracellular space] ⇌ Glycolate [cytosol]. Glycolate transport via diffusion, no gene assigned.
- Glycolate [extracellular space] + H+ [extracellular space] → Glycolate [cytosol] + H+ [cytosol]. Glycolate transport via proton symport, reversible, encoded by k141_216_56.
- Glycine [extracellular space] + H+ [extracellular space] → Glycine [cytosol] + H+ [cytosol]. Glycine reversible transport via proton symport, encoded by k141_165_190.
- Glycine [extracellular space] + Sodium [extracellular space] → Glycine [cytosol] + Sodium [cytosol]. Glycine transport via sodium symport, encoded by k141_301_187.
- Guanine [extracellular space] ⇌ Guanine [cytosol]. Guanine transport, encoded by k141_157_6.
- H2O [extracellular space] ⇌ H2O [cytosol]. H2O transport via diffusion, encoded by k141_115_13 (can also be spontaneous).
- H+ [extracellular space] + Potassium [extracellular space] → H+ [cytosol] + Potassium [cytosol]. Potassium reversible transport  via proton symport, encoded by k141_112_6 or k141_216_48.
- H+ [extracellular space] + Lactose [extracellular space] → H+ [cytosol] + Lactose [cytosol]. Lactose transport via proton symport, no gene assigned.
- L-Lysine [extracellular space] ⇌ L-Lysine [cytosol]. LYStiDF, encoded by k141_252_25.
- H+ [extracellular space] + L-Lactate [extracellular space] → H+ [cytosol] + L-Lactate [cytosol]. L lactate reversible transport via proton symport, encoded by k141_216_56.
- H+ [extracellular space] + D-Mannose [extracellular space] → H+ [cytosol] + D-Mannose [cytosol]. D mannose transport in via proton symport, encoded by k141_160_51 or k141_198_98 or k141_212_14 or k141_62_2.
- H+ [extracellular space] + Sodium [cytosol] → H+ [cytosol] + Sodium [extracellular space]. Sodium proton antiporter  HNA is 11, encoded by k141_156_29 or k141_251_82 or k141_90_128 or k141_90_81.
- Nitric oxide [extracellular space] ⇌ Nitric oxide [cytosol]. NO transport (diffusion), no gene assigned.
- Octadecenoate (n-C18:1) [extracellular space] ⇌ Octadecenoate (n-C18:1) [cytosol]. Octadecenoate  n C181  transport in via uniport, no gene assigned.
- Ornithine [extracellular space] ⇌ Ornithine [cytosol]. Ornithine transport via diffusion, encoded by k141_252_25.
- Protoheme [extracellular space] ⇌ Protoheme [cytosol]. Heme transport, no gene assigned.
- H+ [extracellular space] + L-Proline [extracellular space] → H+ [cytosol] + L-Proline [cytosol]. L proline reversible transport via proton symport, encoded by k141_115_13.
- H+ [extracellular space] + Spermidine [cytosol] → H+ [cytosol] + Spermidine [extracellular space]. Spermidine transport in via proton antiport, no gene assigned.
- H+ [extracellular space] + Succinate [extracellular space] → H+ [cytosol] + Succinate [cytosol]. Succinate transport via proton symport, encoded by k141_63_16.
- Thymine [extracellular space] ⇌ Thymine [cytosol]. Thymine reversible transport via facilated diffusion, encoded by k141_157_6.
- Uracil [extracellular space] ⇌ Uracil [cytosol]. Uracil transport via facilated diffusion, encoded by k141_157_6 or k141_254_1.
- Urea [extracellular space] ⇌ Urea [cytosol]. Urea transport via facilitate diffusion, encoded by k141_266_17.
- D-Xylose [extracellular space] ⇌ D-Xylose [cytosol]. D xylose reversible transport, encoded by k141_156_18 or k141_212_14.